Biosynthesis of cofactors - Jatropha curcas (Barbados nut) (part 1 of 2)
KEGG pathway jcu01240
Organism: Jatropha curcas (Barbados nut) (Eukaryotes > Plants > Eudicots > Spurge family)
Genes are placed on KEGG's reference pathway by orthology. The organism may not use every step.
Class: Pathway map

Phylloquinone biosynthesis, chorismate (+ phytyl-PP) => phylloquinol (module M00932, complete in this genome):
(1) Chorismate <=> Isochorismate (R01717, EC 5.4.4.2). Catalysed by menaquinone-specific isochorismate synthase: EDS16 (105640497); isochorismate synthase / 2-succinyl-5-enolpyruvyl-6-hydroxy-3-cyclohexene-1-carboxylate synthase / 2-succinyl-6-hydroxy-2,4-cyclohexadiene-1-carboxylate synthase / o-succinylbenzoate synthase: PHYLLO (105640708).
(2) Isochorismate => 2-Succinyl-5-enolpyruvyl-6-hydroxy-3-cyclohexene-1-carboxylate. Isochorismate + 2-Oxoglutarate <=> 2-Succinyl-5-enolpyruvyl-6-hydroxy-3-cyclohexene-1-carboxylate + CO2 (R08165, EC 2.2.1.9). Catalysed by isochorismate synthase / 2-succinyl-5-enolpyruvyl-6-hydroxy-3-cyclohexene-1-carboxylate synthase / 2-succinyl-6-hydroxy-2,4-cyclohexadiene-1-carboxylate synthase / o-succinylbenzoate synthase: PHYLLO.
(3) 2-Succinyl-5-enolpyruvyl-6-hydroxy-3-cyclohexene-1-carboxylate => (1R,6R)-6-Hydroxy-2-succinylcyclohexa-2,4-diene-1-carboxylate. 2-Succinyl-5-enolpyruvyl-6-hydroxy-3-cyclohexene-1-carboxylate <=> (1R,6R)-6-Hydroxy-2-succinylcyclohexa-2,4-diene-1-carboxylate + Pyruvate (R08166, EC 4.2.99.20). Catalysed by isochorismate synthase / 2-succinyl-5-enolpyruvyl-6-hydroxy-3-cyclohexene-1-carboxylate synthase / 2-succinyl-6-hydroxy-2,4-cyclohexadiene-1-carboxylate synthase / o-succinylbenzoate synthase: PHYLLO.
(4) (1R,6R)-6-Hydroxy-2-succinylcyclohexa-2,4-diene-1-carboxylate => 2-Succinylbenzoate. 2-Succinylbenzoate + H2O <=> (1R,6R)-6-Hydroxy-2-succinylcyclohexa-2,4-diene-1-carboxylate (R04031, EC 4.2.1.113). Catalysed by isochorismate synthase / 2-succinyl-5-enolpyruvyl-6-hydroxy-3-cyclohexene-1-carboxylate synthase / 2-succinyl-6-hydroxy-2,4-cyclohexadiene-1-carboxylate synthase / o-succinylbenzoate synthase: PHYLLO.
(5) 2-Succinylbenzoate => 2-Succinylbenzoyl-CoA. ATP + 2-Succinylbenzoate + CoA <=> AMP + Diphosphate + 2-Succinylbenzoyl-CoA (R04030, EC 6.2.1.26). Catalysed by o-succinylbenzoate---CoA ligase: AAE14 (105644254).
(6) 2-Succinylbenzoyl-CoA => 1,4-Dihydroxy-2-naphthoyl-CoA. 2-Succinylbenzoyl-CoA <=> 1,4-Dihydroxy-2-naphthoyl-CoA + H2O (R07263, EC 4.1.3.36). Catalysed by naphthoate synthase: ECHID (105644609).
(7) 1,4-Dihydroxy-2-naphthoyl-CoA => 1,4-Dihydroxy-2-naphthoate. 1,4-Dihydroxy-2-naphthoyl-CoA + H2O <=> 1,4-Dihydroxy-2-naphthoate + CoA (R07262, EC 3.1.2.28). Catalysed by 1,4-dihydroxy-2-naphthoyl-CoA hydrolase: DHNAT1 (105643653).
(8) 1,4-Dihydroxy-2-naphthoate => 2-Carboxy-1,4-naphthoquinone. Reaction R12254. No gene is listed for this step.
(9) 2-Carboxy-1,4-naphthoquinone + Phytyl diphosphate => 2-Phytyl-1,4-naphthoquinone. Phytyl diphosphate + 2-Carboxy-1,4-naphthoquinone <=> 2-Phytyl-1,4-naphthoquinone + Diphosphate + CO2 (R12255, EC 2.5.1.130). Catalysed by 2-carboxy-1,4-naphthoquinone phytyltransferase: ABC4 (105631592).
(10) 2-Phytyl-1,4-naphthoquinone => Demethylphylloquinol. 2-Phytyl-1,4-naphthoquinone + NADPH + H+ <=> Demethylphylloquinol + NADP+ (R11061, EC 1.6.5.12). Catalysed by demethylphylloquinone reductase: NDC1 (105639437).
(11) Demethylphylloquinol => Phylloquinol. Demethylphylloquinol + S-Adenosyl-L-methionine <=> Phylloquinol + S-Adenosyl-L-homocysteine (R04994, EC 2.1.1.329). Catalysed by demethylphylloquinol methyltransferase: MENG (105644633).

Riboflavin biosynthesis, plants and bacteria, GTP => riboflavin/FMN/FAD (module M00125, complete in this genome):
(1) GTP => 2,5-Diamino-6-(5-phospho-D-ribosylamino)pyrimidin-4(3H)-one. GTP + 4 H2O <=> Formate + 2,5-Diamino-6-(5-phospho-D-ribosylamino)pyrimidin-4(3H)-one + 2 Orthophosphate (R00425, EC 3.5.4.25). Catalysed by 3,4-dihydroxy 2-butanone 4-phosphate synthase / GTP cyclohydrolase II: RIBA3 (105628205), 105641651.
(2) 2,5-Diamino-6-(5-phospho-D-ribosylamino)pyrimidin-4(3H)-one => 5-Amino-6-(5'-phosphoribosylamino)uracil. 2,5-Diamino-6-(5-phospho-D-ribosylamino)pyrimidin-4(3H)-one + H2O <=> 5-Amino-6-(5'-phosphoribosylamino)uracil + Ammonia (R03459, EC 3.5.4.26). Catalysed by diaminohydroxyphosphoribosylaminopyrimidine deaminase / 5-amino-6-(5-phosphoribosylamino)uracil reductase: 105642995, 105644880.
(3) 5-Amino-6-(5'-phosphoribosylamino)uracil => 5-Amino-6-(5'-phospho-D-ribitylamino)uracil. 5-Amino-6-(5'-phospho-D-ribitylamino)uracil + NADP+ <=> 5-Amino-6-(5'-phosphoribosylamino)uracil + NADPH + H+ (R03458, EC 1.1.1.193). Catalysed by diaminohydroxyphosphoribosylaminopyrimidine deaminase / 5-amino-6-(5-phosphoribosylamino)uracil reductase: 105642995, 105644880.
(4) 5-Amino-6-(5'-phospho-D-ribitylamino)uracil => 5-Amino-6-(1-D-ribitylamino)uracil. 5-Amino-6-(5'-phospho-D-ribitylamino)uracil + H2O <=> 5-Amino-6-(1-D-ribitylamino)uracil + Orthophosphate (R07280, EC 3.1.3.104). Catalysed by FMN hydrolase / 5-amino-6-(5-phospho-D-ribitylamino)uracil phosphatase: FHY1 (105639885); 5-amino-6-(5-phospho-D-ribitylamino)uracil phosphatase: 105645812.
(5) New starting compound: D-Ribulose 5-phosphate => L-3,4-Dihydroxybutan-2-one 4-phosphate. D-Ribulose 5-phosphate <=> L-3,4-Dihydroxybutan-2-one 4-phosphate + Formate (R07281, EC 4.1.99.12). Catalysed by 3,4-dihydroxy 2-butanone 4-phosphate synthase / GTP cyclohydrolase II: RIBA3, 105641651.
(6) 5-Amino-6-(1-D-ribitylamino)uracil + L-3,4-Dihydroxybutan-2-one 4-phosphate => 6,7-Dimethyl-8-(D-ribityl)lumazine. 5-Amino-6-(1-D-ribitylamino)uracil + L-3,4-Dihydroxybutan-2-one 4-phosphate <=> 6,7-Dimethyl-8-(D-ribityl)lumazine + 2 H2O + Orthophosphate (R04457, EC 2.5.1.78). Catalysed by 6,7-dimethyl-8-ribityllumazine synthase: COS1 (105628690).
(7) 6,7-Dimethyl-8-(D-ribityl)lumazine => Riboflavin. 2 6,7-Dimethyl-8-(D-ribityl)lumazine <=> Riboflavin + 5-Amino-6-(1-D-ribitylamino)uracil (R00066, EC 2.5.1.9). Catalysed by riboflavin synthase: 105646940.
(8) Riboflavin => FMN. ATP + Riboflavin <=> ADP + FMN (R00549, EC 2.7.1.26). Catalysed by riboflavin kinase / FMN hydrolase: 105635708, FMN/FHY (105649462).
(9) FMN => FAD. ATP + FMN <=> Diphosphate + FAD (R00161, EC 2.7.7.2). Catalysed by FAD synthetase: 105631174.

Tetrahydrofolate biosynthesis, GTP => THF (module M00126, complete in this genome):
(1) GTP => Formamidopyrimidine nucleoside triphosphate. GTP + H2O <=> Formamidopyrimidine nucleoside triphosphate (R00428, EC 3.5.4.16). Catalysed by GTP cyclohydrolase IA: 105644624.
(2) Formamidopyrimidine nucleoside triphosphate => 2,5-Diaminopyrimidine nucleoside triphosphate. Formamidopyrimidine nucleoside triphosphate + H2O <=> 2,5-Diaminopyrimidine nucleoside triphosphate + Formate (R05046, EC 3.5.4.16). Catalysed by GTP cyclohydrolase IA: 105644624.
(3) 2,5-Diaminopyrimidine nucleoside triphosphate <=> 2,5-Diamino-6-(5'-triphosphoryl-3',4'-trihydroxy-2'-oxopentyl)-amino-4-oxopyrimidine (R05048, EC 3.5.4.16). Catalysed by GTP cyclohydrolase IA: 105644624.
(4) 2,5-Diamino-6-(5'-triphosphoryl-3',4'-trihydroxy-2'-oxopentyl)-amino-4-oxopyrimidine => 7,8-Dihydroneopterin 3'-triphosphate. 7,8-Dihydroneopterin 3'-triphosphate + H2O <=> 2,5-Diamino-6-(5'-triphosphoryl-3',4'-trihydroxy-2'-oxopentyl)-amino-4-oxopyrimidine (R04639, EC 3.5.4.16). Catalysed by GTP cyclohydrolase IA: 105644624.
(5) 7,8-Dihydroneopterin 3'-triphosphate => Dihydroneopterin phosphate. Reaction R04638. No gene is listed for this step.
(6) Dihydroneopterin phosphate => 7,8-Dihydroneopterin. Reaction R04621. No gene is listed for this step.
- Alternative to steps 5-6: 7,8-Dihydroneopterin 3'-triphosphate => 7,8-Dihydroneopterin. 7,8-Dihydroneopterin 3'-triphosphate + 3 H2O <=> 7,8-Dihydroneopterin + 3 Orthophosphate (R04620, EC 3.1.3.1). Catalysed by alkaline phosphatase D: 105635142.
(7) 7,8-Dihydroneopterin => 6-(Hydroxymethyl)-7,8-dihydropterin. 7,8-Dihydroneopterin <=> Glycolaldehyde + 6-(Hydroxymethyl)-7,8-dihydropterin (R03504, EC 4.1.2.25). Catalysed by 7,8-dihydroneopterin aldolase/epimerase/oxygenase: 105635786.
(8) 6-(Hydroxymethyl)-7,8-dihydropterin => 6-Hydroxymethyl-7,8-dihydropterin diphosphate. ATP + 6-(Hydroxymethyl)-7,8-dihydropterin <=> AMP + 6-Hydroxymethyl-7,8-dihydropterin diphosphate (R03503, EC 2.7.6.3). Catalysed by 2-amino-4-hydroxy-6-hydroxymethyldihydropteridine diphosphokinase / dihydropteroate synthase: 105649182.
(9) From the product of step 7: 6-(Hydroxymethyl)-7,8-dihydropterin => Dihydropteroate. 6-(Hydroxymethyl)-7,8-dihydropterin + 4-Aminobenzoate <=> Dihydropteroate + H2O (R03066, EC 2.5.1.15). Catalysed by 2-amino-4-hydroxy-6-hydroxymethyldihydropteridine diphosphokinase / dihydropteroate synthase: 105649182.
(10) From the product of step 8: 6-Hydroxymethyl-7,8-dihydropterin diphosphate => Dihydropteroate. 6-Hydroxymethyl-7,8-dihydropterin diphosphate + 4-Aminobenzoate <=> Diphosphate + Dihydropteroate (R03067, EC 2.5.1.15). Catalysed by 2-amino-4-hydroxy-6-hydroxymethyldihydropteridine diphosphokinase / dihydropteroate synthase: 105649182.
(11) Dihydropteroate => Dihydrofolate. ATP + Dihydropteroate + L-Glutamate <=> ADP + Orthophosphate + Dihydrofolate (R02237, EC 6.3.2.12, 6.3.2.17). Catalysed by folylpolyglutamate synthase: DFC (105645059), DFB (105647084); dihydrofolate synthase: GLA1 (105648365).
(12) Dihydrofolate <=> Tetrahydrofolate. Tetrahydrofolate + NAD+ <=> Dihydrofolate + NADH + H+ (R00936, EC 1.5.1.3). Catalysed by dihydrofolate reductase / thymidylate synthase: 105630137. Alternatively: Tetrahydrofolate + NADP+ <=> Dihydrofolate + NADPH + H+ (R00939, EC 1.5.1.3). Catalysed by dihydrofolate reductase / thymidylate synthase: 105630137.

Tocopherol/tocotorienol biosynthesis, homogentisate + phytyl/geranylgeranyl-PP => tocopherol/tocotorienol (module M00112, complete in this genome):
(1) Phytyl diphosphate + Homogentisate => 2-Methyl-6-phytylquinol. Phytyl diphosphate + Homogentisate <=> 2-Methyl-6-phytylquinol + Diphosphate + CO2 (R07500, EC 2.5.1.115). Catalysed by homogentisate phytyltransferase / homogentisate geranylgeranyltransferase: HPT1 (105636458), 105638319.
(2) 2-Methyl-6-phytylquinol => 2,3-Dimethyl-5-phytylquinol. 2-Methyl-6-phytylquinol + S-Adenosyl-L-methionine <=> 2,3-Dimethyl-5-phytylquinol + S-Adenosyl-L-homocysteine (R07501, EC 2.1.1.295). Catalysed by MPBQ/MSBQ methyltransferase: 105632060, APG1 (105649922).
(3) 2,3-Dimethyl-5-phytylquinol <=> gamma-Tocopherol (R07502, EC 5.5.1.24). Catalysed by tocopherol cyclase: VTE1 (105638244).
(4) gamma-Tocopherol => alpha-Tocopherol. S-Adenosyl-L-methionine + gamma-Tocopherol <=> S-Adenosyl-L-homocysteine + alpha-Tocopherol (R07236, EC 2.1.1.95). Catalysed by tocopherol O-methyltransferase: G-TMT (105632484).
(5) From the product of step 1: 2-Methyl-6-phytylquinol <=> delta-Tocopherol (R07503, EC 5.5.1.24). Catalysed by tocopherol cyclase: VTE1.
(6) delta-Tocopherol => beta-Tocopherol. delta-Tocopherol + S-Adenosyl-L-methionine <=> beta-Tocopherol + S-Adenosyl-L-homocysteine (R07504, EC 2.1.1.95). Catalysed by tocopherol O-methyltransferase: G-TMT.
(7) From the substrate of step 1: Geranylgeranyl diphosphate + Homogentisate => 6-Geranylgeranyl-2-methylbenzene-1,4-diol. Geranylgeranyl diphosphate + Homogentisate <=> Diphosphate + 6-Geranylgeranyl-2-methylbenzene-1,4-diol + CO2 (R10708, EC 2.5.1.116). Catalysed by homogentisate phytyltransferase / homogentisate geranylgeranyltransferase: HPT1, 105638319.
(8) 6-Geranylgeranyl-2-methylbenzene-1,4-diol => 6-Geranylgeranyl-2,3-dimethylbenzene-1,4-diol. S-Adenosyl-L-methionine + 6-Geranylgeranyl-2-methylbenzene-1,4-diol <=> S-Adenosyl-L-homocysteine + 6-Geranylgeranyl-2,3-dimethylbenzene-1,4-diol (R10710, EC 2.1.1.295). Catalysed by MPBQ/MSBQ methyltransferase: 105632060, APG1.
(9) 6-Geranylgeranyl-2,3-dimethylbenzene-1,4-diol => gamma-Tocotrienol. gamma-Tocotrienol <=> 6-Geranylgeranyl-2,3-dimethylbenzene-1,4-diol (R10624, EC 5.5.1.24). Catalysed by tocopherol cyclase: VTE1.
(10) gamma-Tocotrienol => alpha-Tocotrienol. S-Adenosyl-L-methionine + gamma-Tocotrienol <=> S-Adenosyl-L-homocysteine + alpha-Tocotrienol (R10491, EC 2.1.1.95). Catalysed by tocopherol O-methyltransferase: G-TMT.
(11) From the product of step 7: 6-Geranylgeranyl-2-methylbenzene-1,4-diol => delta-Tocotrienol. delta-Tocotrienol <=> 6-Geranylgeranyl-2-methylbenzene-1,4-diol (R10623, EC 5.5.1.24). Catalysed by tocopherol cyclase: VTE1.
(12) delta-Tocotrienol => beta-Tocotrienol. S-Adenosyl-L-methionine + delta-Tocotrienol <=> S-Adenosyl-L-homocysteine + beta-Tocotrienol (R10492, EC 2.1.1.95). Catalysed by tocopherol O-methyltransferase: G-TMT.

Thiamine biosynthesis, plants, AIR (+ NAD+) => TMP/thiamine/TPP (module M00897, complete in this genome):
(1) Glycine + NAD+ => ADP-5-ethyl-4-methylthiazole-2-carboxylate. NAD+ + Glycine + [Protein]-L-cysteine <=> ADP-5-ethyl-4-methylthiazole-2-carboxylate + Nicotinamide + [Protein]-dehydroalanine + 3 H2O (R10685, EC 2.4.2.60). Catalysed by cysteine-dependent adenosine diphosphate thiazole synthase: THI1 (105632894).
(2) ADP-5-ethyl-4-methylthiazole-2-carboxylate => 2-(2-Carboxy-4-methylthiazol-5-yl)ethyl phosphate. Reaction R10711. No gene is listed for this step.
(3) New starting compound: Aminoimidazole ribotide => 4-Amino-2-methyl-5-(phosphooxymethyl)pyrimidine. Aminoimidazole ribotide + S-Adenosyl-L-methionine <=> 4-Amino-2-methyl-5-(phosphooxymethyl)pyrimidine + 5'-Deoxyadenosine + L-Methionine + Formate + CO (R03472, EC 4.1.99.17). Catalysed by phosphomethylpyrimidine synthase: THIC (105630703).
(4) 4-Amino-2-methyl-5-(phosphooxymethyl)pyrimidine => 4-Amino-5-hydroxymethyl-2-methylpyrimidine diphosphate. ATP + 4-Amino-2-methyl-5-(phosphooxymethyl)pyrimidine <=> ADP + 4-Amino-5-hydroxymethyl-2-methylpyrimidine diphosphate (R04509, EC 2.7.4.7). Catalysed by hydroxymethylpyrimidine kinase / phosphomethylpyrimidine kinase / thiamine-phosphate diphosphorylase: TH1 (105633335).
(5) 4-Amino-5-hydroxymethyl-2-methylpyrimidine diphosphate + 2-(2-Carboxy-4-methylthiazol-5-yl)ethyl phosphate => Thiamin monophosphate. 4-Amino-5-hydroxymethyl-2-methylpyrimidine diphosphate + 2-(2-Carboxy-4-methylthiazol-5-yl)ethyl phosphate <=> Thiamin monophosphate + Diphosphate + CO2 (R10712, EC 2.5.1.3). Catalysed by hydroxymethylpyrimidine kinase / phosphomethylpyrimidine kinase / thiamine-phosphate diphosphorylase: TH1.
(6) Thiamin monophosphate => Thiamine. Thiamin monophosphate + H2O <=> Thiamine + Orthophosphate (R02135, EC 3.1.3.100). Catalysed by thiamine phosphate phosphatase / amino-HMP aminohydrolase: 105644472, 105647767.
(7) Thiamine => Thiamin diphosphate. ATP + Thiamine <=> AMP + Thiamin diphosphate (R00619, EC 2.7.6.2). Catalysed by thiamine pyrophosphokinase: TPK1 (105642503).

Pyrimidine ribonucleotide biosynthesis, UMP => UDP/UTP,CDP/CTP (module M00052, complete in this genome):
(1) UMP <=> UDP. ATP + UMP <=> ADP + UDP (R00158, EC 2.7.4.14, 2.7.4.22). Catalysed by uridylate kinase: 105645162; UMP-CMP kinase: 105640099, 105640100, 105640689, 105643274, 105648866.
(2) UDP <=> UTP. ATP + UDP <=> ADP + UTP (R00156, EC 2.7.4.6). Catalysed by nucleoside-diphosphate kinase: NDPK2 (105640241), NDKB (105643233), 105648663.
(3) UTP => CTP. ATP + UTP + Ammonia <=> ADP + Orthophosphate + CTP (R00571, EC 6.3.4.2). Catalysed by CTP synthase: 105631783, 105636830, 105642594. Alternatively: ATP + UTP + L-Glutamine + H2O <=> ADP + Orthophosphate + CTP + L-Glutamate (R00573, EC 6.3.4.2). Catalysed by CTP synthase: 105631783, 105636830, 105642594.
(4) CTP <=> CDP. ATP + CDP <=> ADP + CTP (R00570, EC 2.7.4.6). Catalysed by nucleoside-diphosphate kinase: NDPK2, NDKB, 105648663.

Coenzyme A biosynthesis, pantothenate => CoA (module M00120, complete in this genome):
(1) Pantothenate => D-4'-Phosphopantothenate. ATP + Pantothenate <=> ADP + D-4'-Phosphopantothenate (R03018, EC 2.7.1.33). Catalysed by type II pantothenate kinase: PANK1 (105644605).
(2) D-4'-Phosphopantothenate => (R)-4'-Phosphopantothenoyl-L-cysteine. ATP + D-4'-Phosphopantothenate + L-Cysteine <=> AMP + Diphosphate + (R)-4'-Phosphopantothenoyl-L-cysteine (R04230, EC 6.3.2.51). Catalysed by phosphopantothenate---cysteine ligase (ATP): 105638860.
(3) (R)-4'-Phosphopantothenoyl-L-cysteine => Pantetheine 4'-phosphate. (R)-4'-Phosphopantothenoyl-L-cysteine <=> Pantetheine 4'-phosphate + CO2 (R03269, EC 4.1.1.36). Catalysed by phosphopantothenoylcysteine decarboxylase: 105636928.
(4) Pantetheine 4'-phosphate => Dephospho-CoA. ATP + Pantetheine 4'-phosphate <=> Diphosphate + Dephospho-CoA (R03035, EC 2.7.7.3). Catalysed by pantetheine-phosphate adenylyltransferase: COAD (105640063).
(5) Dephospho-CoA => CoA. ATP + Dephospho-CoA <=> ADP + CoA (R00130, EC 2.7.1.24). Catalysed by dephospho-CoA kinase: 105642489, 105644866.

Biotin biosynthesis, pimeloyl-ACP/CoA => biotin (module M00123, complete in this genome):
(1) Pimeloyl-[acyl-carrier protein] => 8-Amino-7-oxononanoate. Pimeloyl-[acyl-carrier protein] + L-Alanine <=> 8-Amino-7-oxononanoate + Acyl-carrier protein + CO2 (R10124, EC 2.3.1.47). Catalysed by 8-amino-7-oxononanoate synthase: BIOF (105640412).
(2) New starting compound: Pimeloyl-CoA => 8-Amino-7-oxononanoate. Pimeloyl-CoA + L-Alanine <=> 8-Amino-7-oxononanoate + CoA + CO2 (R03210, EC 2.3.1.47). Catalysed by 8-amino-7-oxononanoate synthase: BIOF.
(3) 8-Amino-7-oxononanoate => 7,8-Diaminononanoate. S-Adenosyl-L-methionine + 8-Amino-7-oxononanoate <=> S-Adenosyl-4-methylthio-2-oxobutanoate + 7,8-Diaminononanoate (R03231, EC 2.6.1.62). Catalysed by bifunctional dethiobiotin synthetase / spermidine---8-amino-7-oxononanoate transaminase: BIO1 (105648016).
(4) 7,8-Diaminononanoate => Dethiobiotin. ATP + 7,8-Diaminononanoate + CO2 <=> ADP + Orthophosphate + Dethiobiotin (R03182, EC 6.3.3.3). Catalysed by bifunctional dethiobiotin synthetase / spermidine---8-amino-7-oxononanoate transaminase: BIO1.
(5) Dethiobiotin => Biotin. Dethiobiotin + Sulfur donor + 2 S-Adenosyl-L-methionine + 2 e- + 2 H+ <=> Biotin + 2 L-Methionine + 2 5'-Deoxyadenosine (R01078, EC 2.8.1.6). Catalysed by biotin synthase: BIO2 (105629239).

Molybdenum cofactor biosynthesis, GTP => molybdenum cofactor (module M00880, complete in this genome):
(1) GTP => (8S)-3',8-Cyclo-7,8-dihydroguanosine 5'-triphosphate. GTP + S-Adenosyl-L-methionine + Reduced acceptor <=> (8S)-3',8-Cyclo-7,8-dihydroguanosine 5'-triphosphate + 5'-Deoxyadenosine + L-Methionine + Acceptor (R09394, EC 4.1.99.22). Catalysed by GTP 3',8-cyclase: CNX2 (105650328).
(2) (8S)-3',8-Cyclo-7,8-dihydroguanosine 5'-triphosphate => Precursor Z. (8S)-3',8-Cyclo-7,8-dihydroguanosine 5'-triphosphate + H2O <=> Precursor Z + Diphosphate (R11372, EC 4.6.1.17). Catalysed by cyclic pyranopterin monophosphate synthase: CNX3 (105642841).
(3) Precursor Z => Molybdopterin. Precursor Z + 2 Thiocarboxy-[sulfur-carrier protein] <=> Molybdopterin + 2 Sulfur-carrier protein (R09395, EC 2.8.1.12). Catalysed by molybdopterin synthase catalytic subunit: 105637204.
(4) Molybdopterin => Adenylated molybdopterin. ATP + Molybdopterin <=> Diphosphate + Adenylated molybdopterin (R09726, EC 2.7.7.75). Catalysed by gephyrin: B73 (105629336).
(5) Adenylated molybdopterin => Molybdoenzyme molybdenum cofactor. Adenylated molybdopterin + Molybdate <=> Molybdoenzyme molybdenum cofactor + AMP + H2O (R09735, EC 2.10.1.1). Catalysed by gephyrin: B73.

Adenine ribonucleotide biosynthesis, IMP => ADP,ATP (module M00049, complete in this genome):
(1) IMP => N6-(1,2-Dicarboxyethyl)-AMP. GTP + IMP + L-Aspartate <=> GDP + Orthophosphate + N6-(1,2-Dicarboxyethyl)-AMP (R01135, EC 6.3.4.4). Catalysed by adenylosuccinate synthase: ADSS (105645178).
(2) N6-(1,2-Dicarboxyethyl)-AMP => AMP. N6-(1,2-Dicarboxyethyl)-AMP <=> Fumarate + AMP (R01083, EC 4.3.2.2). Catalysed by adenylosuccinate lyase: 105646666.
(3) AMP => ADP. ATP + AMP <=> 2 ADP (R00127, EC 2.7.4.3). Catalysed by adenylate kinase: 105632817, 105633458, 105635205, AMK2 (105640111), 105640218, 105640222, 105644781; adenylate kinase: AAK6 (105628132).
(4) ADP => ATP. ATP + NDP <=> ADP + Nucleoside triphosphate (R00331, EC 2.7.4.6). Catalysed by nucleoside-diphosphate kinase: NDPK2, NDKB, 105648663.

Lipoic acid biosynthesis, plants and bacteria, octanoyl-ACP => dihydrolipoyl-E2/H (module M00881, complete in this genome):
(1) Octanoyl-[acp] => [Lipoyl-carrier protein E2]-N6-octanoyl-L-lysine. Octanoyl-[acp] + Lipoyl-carrier protein E2 <=> [Lipoyl-carrier protein E2]-N6-octanoyl-L-lysine + Acyl-carrier protein (R12427, EC 2.3.1.181). Catalysed by lipoyl(octanoyl) transferase: 105636003.
(2) [Lipoyl-carrier protein E2]-N6-octanoyl-L-lysine => Enzyme N6-(dihydrolipoyl)lysine. [Lipoyl-carrier protein E2]-N6-octanoyl-L-lysine + [Fe-S] cluster scaffold protein carrying a [4Fe-4S]2+ cluster + 2 S-Adenosyl-L-methionine + 2 Reduced [2Fe-2S] ferredoxin + 8 H+ <=> Enzyme N6-(dihydrolipoyl)lysine + [Fe-S] cluster scaffold protein + 2 Hydrogen sulfide + 4 Fe2+ + 2 L-Methionine + 2 5'-Deoxyadenosine + 2 Oxidized [2Fe-2S] ferredoxin (R12423, EC 2.8.1.8). Catalysed by lipoyl synthase: 105631152, 105646981.
(3) From the substrate of step 1: Octanoyl-[acp] => [Glycine cleavage system H]-N6-octanoyl-L-lysine. Octanoyl-[acp] + Glycine cleavage system H <=> [Glycine cleavage system H]-N6-octanoyl-L-lysine + Acyl-carrier protein (R12428, EC 2.3.1.181). Catalysed by lipoyl(octanoyl) transferase: 105636003.
(4) [Glycine cleavage system H]-N6-octanoyl-L-lysine => Dihydrolipoylprotein. [Glycine cleavage system H]-N6-octanoyl-L-lysine + [Fe-S] cluster scaffold protein carrying a [4Fe-4S]2+ cluster + 2 S-Adenosyl-L-methionine + 2 Reduced [2Fe-2S] ferredoxin + 8 H+ <=> Dihydrolipoylprotein + [Fe-S] cluster scaffold protein + 2 Hydrogen sulfide + 4 Fe2+ + 2 L-Methionine + 2 5'-Deoxyadenosine + 2 Oxidized [2Fe-2S] ferredoxin (R12424, EC 2.8.1.8). Catalysed by lipoyl synthase: 105631152, 105646981.

Glutathione biosynthesis, glutamate => glutathione (module M00118, complete in this genome):
(1) L-Glutamate => gamma-L-Glutamyl-L-cysteine. ATP + L-Glutamate + L-Cysteine <=> ADP + Orthophosphate + gamma-L-Glutamyl-L-cysteine (R00894, EC 6.3.2.2). Catalysed by glutamate---cysteine ligase: GSH1 (105645811).
(2) gamma-L-Glutamyl-L-cysteine => Glutathione. ATP + gamma-L-Glutamyl-L-cysteine + Glycine <=> ADP + Orthophosphate + Glutathione (R00497, EC 6.3.2.3). Catalysed by glutathione synthase: GSH2 (105647589).

Plastoquinone biosynthesis, homogentisate + solanesyl-PP => plastoquinol (module M00933, complete in this genome):
(1) Homogentisate + all-trans-Nonaprenyl diphosphate => 2-Methyl-6-solanyl-1,4-benzoquinol. Homogentisate + all-trans-Nonaprenyl diphosphate <=> 2-Methyl-6-solanyl-1,4-benzoquinol + Diphosphate + CO2 (R08782, EC 2.5.1.117). Catalysed by homogentisate solanesyltransferase: 105648962.
(2) 2-Methyl-6-solanyl-1,4-benzoquinol => Plastoquinol-9. S-Adenosyl-L-methionine + 2-Methyl-6-solanyl-1,4-benzoquinol <=> S-Adenosyl-L-homocysteine + Plastoquinol-9 (R10709, EC 2.1.1.295). Catalysed by MPBQ/MSBQ methyltransferase: 105632060, APG1.

Heme biosynthesis, plants and bacteria, glutamate => heme (module M00121, partly present):
(1) L-Glutamate => L-Glutamyl-tRNA(Glu). tRNA(Glu) + L-Glutamate + ATP <=> L-Glutamyl-tRNA(Glu) + Diphosphate + AMP (R05578, EC 6.1.1.17). Catalysed by glutamyl-tRNA synthetase: ERS (105646347), 105647360.
(2) L-Glutamyl-tRNA(Glu) => (S)-4-Amino-5-oxopentanoate. L-Glutamyl-tRNA(Glu) + NADPH + H+ <=> (S)-4-Amino-5-oxopentanoate + tRNA(Glu) + NADP+ (R04109, EC 1.2.1.70). Catalysed by glutamyl-tRNA reductase: 105630759, 105636009.
(3) (S)-4-Amino-5-oxopentanoate => 5-Aminolevulinate. 5-Aminolevulinate <=> (S)-4-Amino-5-oxopentanoate (R02272, EC 5.4.3.8). Catalysed by glutamate-1-semialdehyde 2,1-aminomutase: 105648759.
(4) 5-Aminolevulinate => Porphobilinogen. 2 5-Aminolevulinate <=> Porphobilinogen + 2 H2O (R00036, EC 4.2.1.24). Catalysed by porphobilinogen synthase: 105638951.
(5) Porphobilinogen => Hydroxymethylbilane. Reaction R00084. No gene is listed for this step.
(6) Hydroxymethylbilane => Uroporphyrinogen III. Hydroxymethylbilane <=> Uroporphyrinogen III + H2O (R03165, EC 4.2.1.75). Catalysed by uroporphyrinogen-III synthase: HEMD (105633676).
(7) Uroporphyrinogen III => Coproporphyrinogen III. Uroporphyrinogen III <=> Coproporphyrinogen III + 4 CO2 (R03197, EC 4.1.1.37). Catalysed by uroporphyrinogen decarboxylase: HEME1 (105637012), HEME2 (105649202).
